Results_151012_glucose_0.25_iMM904_NADcorrected_1127_FTHFLm_g_m_n_c (tlawrence3/Tasmanian-Devil): Glycolysis / Gluconeogenesis
Organism: Saccharomyces cerevisiae S288C
10 reactions and 18 genes.
The model file names no subsystems; reactions are grouped by the subsystem or pathway that their identifiers have in BiGG, VMH, KEGG or MetaCyc, so a group may be only a fragment of its pathway.

reaction | equation | compartment | EC | gene rule | PMID
Enolase | D Glycerate 2 phosphate <=> Phosphoenolpyruvate | cytosol | 4.2.1.11 | ERR2 [YPL281C] or ENO1 [YGR254W] or ENO2 [YHR174W] or ERR1 [YOR393W] or ERR3 [YMR323W] | -
Glucose 6 phosphate isomerase | beta D glucose 6 phosphate <=> D Fructose 6 phosphate | cytosol | 5.3.1.9 | PGI1 [YBR196C] | -
Phosphofructokinase | D Fructose 6 phosphate => D Fructose 1 6 bisphosphate | cytosol | 2.7.1.11 | PFK1 [YGR240C] and PFK2 [YMR205C] | -
Fructose-bisphosphate aldolase | D Fructose 1 6 bisphosphate <=> Dihydroxyacetone_phosphate + Glyceraldehyde 3 phosphate | cytosol | 4.1.2.13 | FBA1 [YKL060C] | -
Triose-phosphate isomerase | Dihydroxyacetone_phosphate <=> Glyceraldehyde 3 phosphate | cytosol | 5.3.1.1 | TPI1 [YDR050C] | -
Glyceraldehyde-3-phosphate dehydrogenase | Glyceraldehyde 3 phosphate <=> 3 Phospho D glyceroyl phosphate | cytosol | 1.2.1.12, 1.2.1.59 | TDH1 [YJL052W] or TDH2 [YJR009C] or TDH3 [YGR192C] | -
Phosphoglycerate kinase | 3 Phospho D glycerate <=> 3 Phospho D glyceroyl phosphate | cytosol | 2.7.2.3 | PGK1 [YCR012W] | -
Glucose-6-phosphate isomerase | D Glucose 6 phosphate <=> D Fructose 6 phosphate | cytosol | 5.3.1.9 | PGI1 [YBR196C] | -
Malate dehydrogenase  peroxisomal | L_Malate <=> Oxaloacetate | peroxisome | 1.1.1.299, 1.1.1.37 | MDH3 [YDL078C] | -
Phosphoglycerate mutase | D Glycerate 2 phosphate <=> 3 Phospho D glycerate | cytosol | 5.4.2.1, 5.4.2.11, 5.4.2.12 | GPM1 [YKL152C] or GPM2 [YDL021W] or GPM3 [YOL056W] | -